AGORA2 Prevotella micans DSM 21469 JCM 16134: NAD metabolism
Organism: Prevotella micans DSM 21469 JCM 16134
14 reactions and 13 genes.
Reactions are grouped by the subsystem they have in other AGORA2 strains.

1. NAD Kinase, EC 2.7.1.23
   ATP + NAD+ => ADP + H+ + NADP+  (cytoplasm)
   Genes: JCM16134_RS09655

2. NAD kinase (dTTP), EC 2.7.1.23
   dTTP + NAD+ => dTDP + H+ + NADP+  (cytoplasm)
   Genes: JCM16134_RS09655

3. Purine-Nucleoside Phosphorylase, EC 2.4.2.-, 2.4.2.1
   phosphate + N-Ribosylnicotinamide <=> H+ + Nicotinamide + alpha-D-Ribose 1-phosphate  (cytoplasm)
   Genes: JCM16134_RS05160 or JCM16134_RS01165

4. nicotinamidase, EC 3.5.1.19
   H2O + Nicotinamide => Nicotinate + Ammonium  (cytoplasm)
   Genes: JCM16134_RS09475

5. NAPRTase, EC 2.4.2.11
   H+ + Nicotinate + 5-Phospho-alpha-D-ribose 1-diphosphate => Nicotinate D-ribonucleotide + Diphosphate  (cytoplasm)
   Genes: JCM16134_RS04420

6. Nicotinate-Nucleotide Adenylyltransferase, EC 2.7.7.1, 2.7.7.18
   ATP + H+ + Nicotinate D-ribonucleotide => Deamino-NAD+ + Diphosphate  (cytoplasm)
   Genes: JCM16134_RS02185

7. NAD synthase (nh3), EC 6.3.1.5, 6.3.5.1
   ATP + Deamino-NAD+ + Ammonium => AMP + H+ + NAD+ + Diphosphate  (cytoplasm)
   Genes: JCM16134_RS07915

8. NAD Synthase (Glutamine-Hydrolysing), EC 6.3.5.1
   ATP + Deamino-NAD+ + L-glutamine + H2O => AMP + L-glutamate + H+ + NAD+ + Diphosphate  (cytoplasm)
   Genes: JCM16134_RS07915

9. Nicotinate-nucleotide dimethylbenzimidazole phosphoribosyltransferase, EC 2.4.2.21
   5,6-Dimethylbenzimidazole + Nicotinate D-ribonucleotide => N1-(5-Phospho-alpha-D-ribosyl)-5,6-dimethylbenzimidazole + H+ + Nicotinate  (cytoplasm)

10. nucleotide phosphatase, EC 2.4.2.1
   H+ + Nicotinate + alpha-D-Ribose 1-phosphate <=> Nicotinate D-ribonucleoside + phosphate  (cytoplasm)
   Genes: JCM16134_RS01165 or JCM16134_RS05160

11. Nicotinate D-Ribonucleoside Kinase, EC 2.7.1.173
   ATP + Nicotinate D-ribonucleoside => ADP + H+ + Nicotinate D-ribonucleotide  (cytoplasm)

12. Nicotinate D-Ribonucleotide Phosphohydrolase, EC 3.1.3.-, 3.1.3.5
   H2O + Nicotinate D-ribonucleotide => Nicotinate D-ribonucleoside + phosphate  (cytoplasm)
   Genes: JCM16134_RS08320 or JCM16134_RS02125 or JCM16134_RS08325 or JCM16134_RS08135

13. quinolinate synthase, EC 4.1.99.-
   Dihydroxyacetone phosphate + Iminoaspartate => 2 H2O + phosphate + quinolinate(2-)  (cytoplasm)
   Genes: JCM16134_RS04130

14. Nicotinate-Nucleotide Diphosphorylase (Carboxylating), EC 2.4.2.19
   2 H+ + 5-Phospho-alpha-D-ribose 1-diphosphate + quinolinate(2-) => CO2 + Nicotinate D-ribonucleotide + Diphosphate  (cytoplasm)
   Genes: JCM16134_RS04135

Genes: JCM16134_RS09655, JCM16134_RS07915, JCM16134_RS04420, JCM16134_RS09475, JCM16134_RS02185, JCM16134_RS04135, JCM16134_RS01165, JCM16134_RS05160, JCM16134_RS08320, JCM16134_RS02125, JCM16134_RS08325, JCM16134_RS08135, JCM16134_RS04130